gmx (ericamanga/SoybeanSeedModel): Reactions with no subsystem (part 1 of 15)
Organism: an organism or community that the file does not name
2664 reactions and 6118 genes.

- NAD + (+)-borneol -> H+ + NADH + (+)-camphor in the cytosol. +-BORNEOL-DEHYDROGENASE-RXN, encoded by GLYMA.12G092600 or GLYMA.12G092900 or GLYMA.11G180800 or GLYMA.03G113200 or GLYMA.15G211300 or GLYMA.12G092800.
- (+)-neomenthol + NADP+ -> H+ + NADPH + (-)-menthone in the cytosol. +-NEOMENTHOL-DEHYDROGENASE-RXN, encoded by GLYMA.18G236500 or GLYMA.04G202700 or GLYMA.02G138300 or GLYMA.07G074600 or GLYMA.09G262500 or GLYMA.07G073900 or GLYMA.05G199500 or GLYMA.07G073800 or GLYMA.06G162800 or GLYMA.09G262600 or GLYMA.03G014300 or GLYMA.07G074100 or GLYMA.09G262800 or GLYMA.19G070300 or GLYMA.18G229700 or GLYMA.18G229400 or GLYMA.03G014500 or GLYMA.07G206900 or GLYMA.08G007000 or GLYMA.03G014400 or GLYMA.07G074400.
- NADP+ + (-)-menthone -> H+ + NADPH + (+)-pulegone in the cytosol. RXN-5163, encoded by GLYMA.08G235500 or GLYMA.20G101300 or GLYMA.07G211500.
- NADP+ + (-)-menthol -> H+ + NADPH + (-)-menthone in the cytosol. --MENTHOL-DEHYDROGENASE-RXN, encoded by GLYMA.07G074400 or GLYMA.07G073800 or GLYMA.03G014300 or GLYMA.09G262600 or GLYMA.18G229400 or GLYMA.07G073900 or GLYMA.09G262500 or GLYMA.18G229700 or GLYMA.03G014400 or GLYMA.07G206900 or GLYMA.07G074600 or GLYMA.02G138300 or GLYMA.07G074100 or GLYMA.19G070300 or GLYMA.03G014500 or GLYMA.09G262800 or GLYMA.18G236500.
- NADP+ + 5-alpha;-androstan-3beta;,17beta;-diol -> H+ + NADPH + 5-alpha;-dihydrotestosterone in the cytosol. 1.1.1.210-RXN, encoded by GLYMA.03G066800 or GLYMA.09G229500 or GLYMA.12G006800 or GLYMA.03G066600 or GLYMA.01G102500 or GLYMA.01G102900 or GLYMA.03G070100 or GLYMA.01G102600 or GLYMA.18G187600 or GLYMA.07G137200 or GLYMA.03G066700 or GLYMA.18G187900.
- NADP+ + salutaridinol -> H+ + NADPH + salutaridine in the cytosol. 1.1.1.248-RXN, encoded by GLYMA.13G006000.
- NAD + 2-(R)-hydroxypropyl-CoM -> H+ + NADH + 2-oxopropyl-CoM in the cytosol. 1.1.1.268-RXN, encoded by GLYMA.12G092800.
- NAD + testosterone -> H+ + NADH + androst-4-ene-3,17-dione in the cytosol. 1.1.1.51-RXN, encoded by GLYMA.03G222600 or GLYMA.19G219800 or GLYMA.03G222700.
- oxygen + D-arabinono-1,4-lactone -> hydrogen peroxide + dehydro-D-arabinono-1,4-lactone in the cytosol. 1.1.3.37-RXN, encoded by GLYMA.19G259400 or GLYMA.16G020100 or GLYMA.17G195100 or GLYMA.16G020000 or GLYMA.07G050900 or GLYMA.19G259300 or GLYMA.16G019900 or GLYMA.03G260600.
- 2 H+ + 2 NADPH + 2 oxygen + L-Isoleucine -> 2 NADP+ + CO2 + (E)-2-methylbutanal oxime + 3 H2O in the cytosol. 1.14.13.117-RXN, encoded by GLYMA.20G065100 or GLYMA.18G052200 or GLYMA.13G051600 or GLYMA.11G197400 or GLYMA.11G197800 or GLYMA.20G065000 or GLYMA.11G197300.
- 2 H+ + 2 NADPH + 2 oxygen + L-Valine -> 2 NADP+ + CO2 + 3 H2O + (E)-2-methylpropanal-oxime in the cytosol. 1.14.13.118-RXN, encoded by GLYMA.20G065100 or GLYMA.18G052200 or GLYMA.13G051600 or GLYMA.11G197400 or GLYMA.11G197800 or GLYMA.20G065000 or GLYMA.11G197300.
- (E)-2-methylpropanal-oxime <-> (Z)-2-methylpropanal-oxime in the cytosol. 2-methylpropanal-oxime cis-trans isomerase, encoded by GLYMA.20G065100 or GLYMA.18G052200 or GLYMA.13G051600 or GLYMA.11G197400 or GLYMA.11G197800 or GLYMA.20G065000 or GLYMA.11G197300.
- (Z)-2-methylpropanal-oxime -> H2O + 2-methylpropionitrile in the cytosol. RXN-5081, no gene assigned.
- H+ + NADPH + oxygen + 2-methylpropionitrile -> NADP+ + H2O + acetone cyanohydrin in the cytosol. RXN-5082, no gene assigned.
- UDP-alpha;-D-glucose + acetone cyanohydrin -> H+ + UDP + linamarin in the cytosol. LINAMARIN-SYNTHASE-RXN, no gene assigned.
- H+ + NADPH + oxygen + 4,4-dimethyl-5alpha;-cholest-7-en-3beta;-ol -> NADP+ + H2O + 4beta;-hydroxymethyl-4alpha;-methyl-5alpha;-cholest-7-en-3beta;-ol in the cytosol. methylsterol monooxygenase, encoded by GLYMA.02G030900 or GLYMA.01G035200 or GLYMA.01G035100 or GLYMA.09G269200 or GLYMA.05G053300 or GLYMA.05G069500 or GLYMA.17G135800.
- H+ + NADPH + oxygen + 4beta;-hydroxymethyl-4alpha;-methyl-5alpha;-cholest-7-en-3beta;-ol -> NADP+ + 2 H2O + 3beta;-hydroxy-4beta;-methyl-5alpha;-cholest-7-ene-4alpha;-carbaldehyde in the cytosol. methylsterol monooxygenase, encoded by GLYMA.02G030900 or GLYMA.01G035200 or GLYMA.01G035100 or GLYMA.09G269200 or GLYMA.05G053300 or GLYMA.05G069500 or GLYMA.17G135800.
- NADPH + oxygen + 3beta;-hydroxy-4beta;-methyl-5alpha;-cholest-7-ene-4alpha;-carbaldehyde -> NADP+ + 3beta-hydroxy-4beta-methyl-5alpha-cholest-7-ene-4alpha-carboxylate + H2O in the cytosol. methylsterol monooxygenase, encoded by GLYMA.02G030900 or GLYMA.01G035200 or GLYMA.01G035100 or GLYMA.09G269200 or GLYMA.05G053300 or GLYMA.05G069500 or GLYMA.17G135800.
- NADP+ + 3beta-hydroxy-4beta-methyl-5alpha-cholest-7-ene-4alpha-carboxylate -> NADPH + 4-ALPHA-METHYL-5-ALPHA-CHOLEST-7-EN-3-ON_c + CO2 in the cytosol. 1.1.1.170-RXN, encoded by GLYMA.07G107800 or GLYMA.06G058200 or GLYMA.03G002500 or GLYMA.07G143400 or GLYMA.12G159100 or GLYMA.14G223900 or GLYMA.17G262100.
- NAD + 3beta-hydroxy-4beta-methyl-5alpha-cholest-7-ene-4alpha-carboxylate -> NADH + 4-ALPHA-METHYL-5-ALPHA-CHOLEST-7-EN-3-ON_c + CO2 in the cytosol. 1.1.1.170-RXN, encoded by GLYMA.07G107800 or GLYMA.06G058200 or GLYMA.03G002500 or GLYMA.07G143400 or GLYMA.12G159100 or GLYMA.14G223900 or GLYMA.17G262100.
- NADH + oxygen + 3beta;-hydroxy-4beta;-methyl-5alpha;-cholest-7-ene-4alpha;-carbaldehyde -> NAD + 3beta-hydroxy-4beta-methyl-5alpha-cholest-7-ene-4alpha-carboxylate + H2O in the cytosol. methylsterol monooxygenase, encoded by GLYMA.02G030900 or GLYMA.01G035200 or GLYMA.01G035100 or GLYMA.09G269200 or GLYMA.05G053300 or GLYMA.05G069500 or GLYMA.17G135800.
- H+ + NADH + oxygen + 4beta;-hydroxymethyl-4alpha;-methyl-5alpha;-cholest-7-en-3beta;-ol -> NAD + 2 H2O + 3beta;-hydroxy-4beta;-methyl-5alpha;-cholest-7-ene-4alpha;-carbaldehyde in the cytosol. methylsterol monooxygenase, encoded by GLYMA.02G030900 or GLYMA.01G035200 or GLYMA.01G035100 or GLYMA.09G269200 or GLYMA.05G053300 or GLYMA.05G069500 or GLYMA.17G135800.
- H+ + NADH + oxygen + 4,4-dimethyl-5alpha;-cholest-7-en-3beta;-ol -> NAD + H2O + 4beta;-hydroxymethyl-4alpha;-methyl-5alpha;-cholest-7-en-3beta;-ol in the cytosol. methylsterol monooxygenase, encoded by GLYMA.02G030900 or GLYMA.01G035200 or GLYMA.01G035100 or GLYMA.09G269200 or GLYMA.05G053300 or GLYMA.05G069500 or GLYMA.17G135800.
- H+ + NADPH + oxygen + tabersonine -> NADP+ + H2O + 16-hydroxytabersonine in the cytosol. 1.14.13.73-RXN, encoded by GLYMA.14G015000 or GLYMA.05G152600.
- H+ + NADPH + oxygen + taxa-4(20),11-dien-5alpha;-ol -> NADP+ + H2O + taxa-4(20),11-dien-5alpha;,13alpha;-diol in the cytosol. 1.14.13.77-RXN, encoded by GLYMA.14G027600 or GLYMA.09G144300.
- H+ + NADPH + oxygen + N,N-dimethylaniline -> NADP+ + H2O + N,N-dimethylaniline-N-oxide in the cytosol. 1.14.13.8-RXN, encoded by GLYMA.09G093800 or GLYMA.17G046600 or GLYMA.13G113100 or GLYMA.15G181900 or GLYMA.15G201100 or GLYMA.15G200600 or GLYMA.09G094000 or GLYMA.05G023600 or GLYMA.06G198100 or GLYMA.15G200700.
- H+ + NADPH + oxygen + lathosterol -> NADP+ + 2 H2O + 7-dehydrocholesterol in the cytosol. 1.14.21.6-RXN, encoded by GLYMA.19G050500 or GLYMA.13G044800.
- H+ + NADH + oxygen + lathosterol -> NAD + 2 H2O + 7-dehydrocholesterol in the cytosol. 1.14.21.6-RXN, encoded by GLYMA.19G050500 or GLYMA.13G044800.
- NAD+ + Formate -> NADH + CO2 in the mitochondrion. 1.2.1.2-RXN, encoded by GLYMA.13G168700 or GLYMA.19G009000 or GLYMA.19G009100.
- Formate + NAD+ -> NADH + CARBON-DIOXIDE_p in the plastid. 1.2.1.2-RXN, encoded by GLYMA.13G168700 or GLYMA.19G009000 or GLYMA.19G009100.
- CARBON-DIOXIDE_p + 5-amino-1-(5-phospho-beta;-D-ribosyl)imidazole -> 2 H+ + 5-amino-1-(5-phospho-D-ribosyl)imidazole-4-carboxylate in the plastid. AIRCARBOXY-RXN, encoded by GLYMA.10G163700 or GLYMA.20G226300.
- ATP + L-ASPARTATE_p + 5-amino-1-(5-phospho-D-ribosyl)imidazole-4-carboxylate -> H+ + phosphate + ADP + 5'-phosphoribosyl-4-(N-succinocarboxamide)-5-aminoimidazole in the plastid. SAICARSYN-RXN, encoded by GLYMA.14G178900 or GLYMA.02G211300.
- 5'-phosphoribosyl-4-(N-succinocarboxamide)-5-aminoimidazole -> Fumarate + 5-amino-1-(5-phospho-D-ribosyl)imidazole-4-carboxamide in the plastid. AICARSYN-RXN, encoded by GLYMA.10G247800 or GLYMA.14G062500 or GLYMA.02G254000.
- 10-FORMYL-THF_p + 5-amino-1-(5-phospho-D-ribosyl)imidazole-4-carboxamide -> Tetrahydrofolate + 5-formamido-1-(5-phospho-D-ribosyl)-imidazole-4-carboxamide in the plastid. AICARTRANSFORM-RXN, encoded by GLYMA.04G133100 or GLYMA.11G158400.
- 5-formamido-1-(5-phospho-D-ribosyl)-imidazole-4-carboxamide -> H2O + IMP in the plastid. IMPCYCLOHYDROLASE-RXN, encoded by GLYMA.04G133100 or GLYMA.11G158400.
- IMP + GTP + L-ASPARTATE_p -> 2 H+ + phosphate + GDP + adenylo-succinate in the plastid. ADENYLOSUCCINATE-SYNTHASE-RXN, encoded by GLYMA.03G139200 or GLYMA.19G142400 or GLYMA.18G123900.
- adenylo-succinate -> AMP + Fumarate in the plastid. AMPSYN-RXN, encoded by GLYMA.10G247800 or GLYMA.14G062500 or GLYMA.02G254000.
- Tetrahydrofolate + L-Serine <-> H2O + Glycine + METHYLENE-THF_p in the plastid. GLYOHMETRANS_RXN_p, encoded by GLYMA.03G112900 or GLYMA.13G084900 or GLYMA.13G077700 or GLYMA.16G108100 or GLYMA.06G107800 or GLYMA.15G090000 or GLYMA.09G202000 or GLYMA.08G274400 or GLYMA.12G170300 or GLYMA.08G108900 or GLYMA.05G152100 or GLYMA.12G159200 or GLYMA.02G217100 or GLYMA.13G222300 or GLYMA.04G254300 or GLYMA.18G150000 or GLYMA.08G187800 or GLYMA.15G089900 or GLYMA.14G184500.
- ATP + Glycine + L-GAMMA-GLUTAMYLCYSTEINE_p -> H+ + phosphate + glutathione + ADP in the plastid. GLUTATHIONE-SYN-RXN, encoded by GLYMA.19G237900 or GLYMA.19G237800 or GLYMA.19G237700 or GLYMA.03G240600.
- adenosine 5'-phosphosulfate + 2 glutathione -> 2 H+ + sulfite + AMP + glutathione disulfide in the plastid. 5prime;-adenylylsulfate reductase (also used for EC 1.8.99.2), no gene assigned.
- NADPH + H+ + glutathione disulfide -> NADP + 2 glutathione in the plastid. GLUTATHIONE-REDUCT-NADPH-RXN, encoded by GLYMA.07G250600 or GLYMA.05G163500 or GLYMA.16G155700 or GLYMA.10G032100 or GLYMA.02G142000 or GLYMA.02G074200 or GLYMA.02G141800.
- 2 glutathione + L-dehydro-ascorbate -> H+ + glutathione disulfide + L-ascorbate in the plastid. 1.8.5.1-RXN, encoded by GLYMA.18G040100 or GLYMA.11G216400 or GLYMA.20G240300 or GLYMA.14G096700 or GLYMA.09G280900 or GLYMA.06G052600 or GLYMA.15G010700 or GLYMA.04G051900 or GLYMA.02G263800 or GLYMA.08G209900 or GLYMA.17G227700 or GLYMA.14G057300 or GLYMA.13G363100 or GLYMA.07G032600 or GLYMA.03G056300 or GLYMA.10G291100.
- H+ + L-ascorbate + hydrogen peroxide -> L-dehydro-ascorbate + 2 H2O in the plastid. Ascorbic acid peroxidase, encoded by GLYMA.U021900 or GLYMA.12G073100.
- 2 H+ + 2 L-ascorbate + hydrogen peroxide -> 2 H2O + 2 monodehydroascorbate radical in the plastid. L-ascorbate peroxidase, encoded by GLYMA.02G209000 or GLYMA.19G103900 or GLYMA.15G180400 or GLYMA.01G162400 or GLYMA.14G177200 or GLYMA.12G073100 or GLYMA.12G032300 or GLYMA.10G072600 or GLYMA.04G248300 or GLYMA.01G164600 or GLYMA.11G107200 or GLYMA.01G164700 or GLYMA.06G114400 or GLYMA.11G078400 or GLYMA.19G051400 or GLYMA.U021900 or GLYMA.11G080900 or GLYMA.06G068200.
- NADPH + 2 monodehydroascorbate radical -> H+ + NADP + 2 L-ascorbate in the plastid. monodehydroascorbate reductase (NADPH), encoded by GLYMA.10G067500 or GLYMA.11G209100.
- H+ + L-ascorbate + violaxanthin -> L-dehydro-ascorbate + H2O + antheraxanthin in the plastid. violaxanthin de-epoxidase, encoded by GLYMA.05G184900 or GLYMA.08G142900 or GLYMA.03G253500 or GLYMA.19G251000.
- NADPH + H+ + oxygen + antheraxanthin -> NADP + H2O + violaxanthin in the plastid. RXN_7979_p, encoded by GLYMA.04G180600 or GLYMA.20G058100 or GLYMA.02G289400 or GLYMA.09G098900 or GLYMA.14G153300 or GLYMA.17G075800 or GLYMA.01G186200 or GLYMA.17G174500 or GLYMA.09G000600 or GLYMA.14G025600 or GLYMA.15G205900 or GLYMA.13G155200 or GLYMA.11G055700.
- H+ + L-ascorbate + antheraxanthin -> L-dehydro-ascorbate + H2O + zeaxanthin in the plastid. violaxanthin de-epoxidase, encoded by GLYMA.05G184900 or GLYMA.08G142900 or GLYMA.03G253500 or GLYMA.19G251000.
- NADPH + H+ + oxygen + zeaxanthin -> NADP + H2O + antheraxanthin in the plastid. RXN_7978_p, encoded by GLYMA.04G180600 or GLYMA.20G058100 or GLYMA.02G289400 or GLYMA.09G098900 or GLYMA.14G153300 or GLYMA.17G075800 or GLYMA.01G186200 or GLYMA.17G174500 or GLYMA.09G000600 or GLYMA.14G025600 or GLYMA.15G205900 or GLYMA.13G155200 or GLYMA.11G055700.
- 2 monodehydroascorbate radical -> H+ + L-dehydro-ascorbate + L-ascorbate in the plastid. L-ascorbate peroxidase, no gene assigned.
- glutathione disulfide + hydrogen sulfide -> glutathione + S-sulfanylglutathione in the plastid. RXN-15348, no gene assigned.
- 6 a reduced ferredoxin + 8 H+ + sulfite -> 6 an oxidized ferredoxin + 3 H2O + hydrogen sulfide in the plastid. SULFITE-REDUCTASE-FERREDOXIN-RXN, encoded by GLYMA.12G019400 or GLYMA.11G093200.
- O-acetyl-L-serine + hydrogen sulfide -> H+ + Acetate + L-Cysteine in the plastid. ACSERLY-RXN, encoded by GLYMA.19G242300 or GLYMA.03G244800 or GLYMA.20G229000 or GLYMA.08G164600 or GLYMA.10G247900 or GLYMA.01G237900 or GLYMA.11G005800 or GLYMA.07G206800 or GLYMA.20G148100 or GLYMA.03G006700 or GLYMA.15G262500 or GLYMA.20G228900 or GLYMA.02G138400 or GLYMA.10G159700 or GLYMA.19G119200 or GLYMA.10G159800 or GLYMA.18G234600 or GLYMA.09G258000 or GLYMA.01G051100.
- CoA + ATP + Acetate -> AMP + acetyl-CoA + diphosphate in the plastid. ACETATE--COA-LIGASE-RXN, encoded by GLYMA.15G135700 or GLYMA.09G029900 or GLYMA.07G242200 or GLYMA.17G031800 or GLYMA.07G242100 or GLYMA.08G115400 or GLYMA.06G208400 or GLYMA.05G155800 or GLYMA.15G207200 or GLYMA.19G107300 or GLYMA.16G044600 or GLYMA.05G157600 or GLYMA.08G113600 or GLYMA.04G144600.
- 3-methyl-2-oxobutanoate + acetyl-CoA + H2O -> H+ + CoA + (2S)-2-isopropylmalate in the plastid. 2-ISOPROPYLMALATESYN-RXN, encoded by GLYMA.13G025200 or GLYMA.20G245300 or GLYMA.19G120600 or GLYMA.03G005700 or GLYMA.19G120400 or GLYMA.13G024700 or GLYMA.17G159700 or GLYMA.10G295400.
- (2S)-2-isopropylmalate -> H2O + 2-isopropylmaleate in the plastid. 3-isopropylmalate dehydratase, encoded by GLYMA.07G032200 or GLYMA.08G210500 or GLYMA.12G176600 or GLYMA.14G217300 or GLYMA.17G256100 or GLYMA.20G199600 or GLYMA.16G057900.
- H2O + 2-isopropylmaleate -> (2R,3S)-3-isopropylmalate in the plastid. 3-isopropylmalate dehydratase, encoded by GLYMA.07G032200 or GLYMA.08G210500 or GLYMA.12G176600 or GLYMA.14G217300 or GLYMA.17G256100 or GLYMA.20G199600 or GLYMA.16G057900.
- NAD+ + (2R,3S)-3-isopropylmalate -> H+ + NADH + (2S)-2-isopropyl-3-oxosuccinate in the plastid. 3-isopropylmalate dehydrogenase, encoded by GLYMA.15G005400 or GLYMA.13G367900 or GLYMA.11G079000.
- H+ + (2S)-2-isopropyl-3-oxosuccinate -> CARBON-DIOXIDE_p + 4-methyl-2-oxopentanoate in the plastid. RXN-7800, no gene assigned.
- 2-oxoglutarate + L-Leucine <-> L-glutamate + 4-methyl-2-oxopentanoate in the plastid. BRANCHED-CHAINAMINOTRANSFERLEU-RXN, encoded by GLYMA.01G196300 or GLYMA.08G063300 or GLYMA.07G186100 or GLYMA.08G063200 or GLYMA.11G045300 or GLYMA.08G063000 or GLYMA.04G049200 or GLYMA.07G186000 or GLYMA.06G050100 or GLYMA.01G027400 or GLYMA.02G037600 or GLYMA.07G168700 or GLYMA.10G156700 or GLYMA.03G240100.
- L-glutamate + N-acetyl-L-glutamate 5-semialdehyde -> 2-oxoglutarate + N-acetyl-L-ornithine in the plastid. ACETYLORNTRANSAM-RXN, encoded by GLYMA.07G118300 or GLYMA.10G255400.
- 2-oxoglutarate + L-ASPARTATE_p <-> L-glutamate + Oxaloacetate in the plastid. ASPAMINOTRANS-RXN, encoded by GLYMA.08G138800 or GLYMA.11G238300 or GLYMA.11G238200 or GLYMA.05G181000 or GLYMA.18G019100 or GLYMA.18G177700 or GLYMA.06G082400 or GLYMA.03G037700 or GLYMA.17G216000 or GLYMA.04G080700 or GLYMA.14G111800 or GLYMA.01G131100 or GLYMA.06G275700 or GLYMA.16G203600 or GLYMA.09G152700 or GLYMA.12G129700.
- 2-oxoglutarate + L-Isoleucine <-> L-glutamate + (S)-3-methyl-2-oxopentanoate in the plastid. Isoleucine transaminase, encoded by GLYMA.10G156700 or GLYMA.03G240100.
- 2-oxoglutarate + L-Valine <-> 3-methyl-2-oxobutanoate + L-glutamate in the plastid. Valine transaminase, encoded by GLYMA.10G156700 or GLYMA.03G240100.
- H+ + ATP + L-glutamate + tRNAGlu -> AMP + diphosphate + L-glutamyl-tRNAGlu in the plastid. GLURS_RXN_p, encoded by GLYMA.10G125700 or GLYMA.14G153800 or GLYMA.10G141500 or GLYMA.07G124000 or GLYMA.03G097900 or GLYMA.20G090100.
- NADPH + L-glutamyl-tRNAGlu -> NADP + tRNAGlu + glutamate-1-semialdehyde in the plastid. GLUTRNAREDUCT_RXN_p, encoded by GLYMA.07G184700 or GLYMA.14G185700 or GLYMA.08G064700 or GLYMA.04G089800 or GLYMA.06G091600 or GLYMA.02G218300.
- glutamate-1-semialdehyde -> 5-aminolevulinate in the plastid. GSAAMINOTRANS-RXN, encoded by GLYMA.06G002900 or GLYMA.04G002900 or GLYMA.14G221900.
- 2 5-aminolevulinate -> H+ + 2 H2O + porphobilinogen in the plastid. PORPHOBILSYNTH-RXN, encoded by GLYMA.04G247700 or GLYMA.06G115000.
- H2O + 4 porphobilinogen -> 4 ammonium + hydroxymethylbilane in the plastid. OHMETHYLBILANESYN-RXN, encoded by GLYMA.11G094700 or GLYMA.11G015400 or GLYMA.01G227400 or GLYMA.12G021100.
- hydroxymethylbilane -> H2O + uroporphyrinogen-III in the plastid. UROGENIIISYN-RXN, encoded by GLYMA.06G037300 or GLYMA.04G037000.
- 4 H+ + uroporphyrinogen-III -> 4 CARBON-DIOXIDE_p + CoproporphyrinogenIII in the plastid. UROGENDECARBOX-RXN, encoded by GLYMA.13G269900 or GLYMA.11G235400 or GLYMA.18G021500 or GLYMA.12G229700.
- CARBON-DIOXIDE_p + diphosphate + Nicotinate ribonucleotide -> 2 H+ + 5-phospho-alpha;-D-ribose 1-diphosphate + quinolinate in the plastid. QUINOPRIBOTRANS-RXN, encoded by GLYMA.07G165500 or GLYMA.09G118600 or GLYMA.02G238100.
- H+ + ATP + 5-phospho-alpha;-D-ribose 1-diphosphate -> diphosphate + 1-(5-phospho-beta;-D-ribosyl)-ATP in the plastid. ATPPHOSPHORIBOSYLTRANS-RXN, encoded by GLYMA.03G176400 or GLYMA.14G136800 or GLYMA.19G177100.
- H2O + 1-(5-phospho-beta;-D-ribosyl)-ATP -> 2 H+ + diphosphate + 1-(5-phospho-beta;-D-ribosyl)-AMP in the plastid. HISTPRATPHYD-RXN, encoded by GLYMA.11G241900 or GLYMA.16G046900.
- H2O + 1-(5-phospho-beta;-D-ribosyl)-AMP -> 1-(5-phospho-beta;-D-ribosyl)-5-[(5-phosphoribosylamino)methylideneamino]imidazole-4-carboxamide in the plastid. HISTCYCLOHYD-RXN, encoded by GLYMA.11G241900 or GLYMA.16G046900.
- 1-(5-phospho-beta;-D-ribosyl)-5-[(5-phosphoribosylamino)methylideneamino]imidazole-4-carboxamide <-> phosphoribulosylformimino-AICAR-P in the plastid. PRIBFAICARPISOM-RXN, encoded by GLYMA.10G072300 or GLYMA.02G054800 or GLYMA.13G153700.
- L-glutamine + phosphoribulosylformimino-AICAR-P -> H+ + L-glutamate + 5-amino-1-(5-phospho-D-ribosyl)imidazole-4-carboxamide + D-erythro-imidazole-glycerol-phosphate in the plastid. GLUTAMIDOTRANS-RXN, encoded by GLYMA.08G317500 or GLYMA.18G093200 or GLYMA.08G319400 or GLYMA.18G108400 or GLYMA.18G108300 or GLYMA.08G323300.
- D-erythro-imidazole-glycerol-phosphate -> H2O + imidazole acetol-phosphate in the plastid. IMIDPHOSDEHYD-RXN, encoded by GLYMA.20G145900 or GLYMA.02G118700 or GLYMA.10G248300.
- L-glutamate + imidazole acetol-phosphate -> 2-oxoglutarate + L-histidinol-phosphate in the plastid. HISTAMINOTRANS-RXN, encoded by GLYMA.16G155800.
- 2 a reduced ferredoxin + 2 H+ + 2-oxoglutarate + L-glutamine -> 2 an oxidized ferredoxin + 2 L-glutamate in the plastid. GLUTAMATE-SYNTHASE-FERREDOXIN-RXN, encoded by GLYMA.03G128300 or GLYMA.19G130800.
- N-acetyl-L-ornithine + L-glutamate -> N-acetyl-L-glutamate + L-ornithine in the plastid. GLUTAMATE-N-ACETYLTRANSFERASE-RXN, encoded by GLYMA.10G044300 or GLYMA.13G131900 or GLYMA.18G131800.
- ATP + N-acetyl-L-glutamate -> ADP + N-acetylglutamyl-phosphate in the plastid. ACETYLGLUTKIN-RXN, encoded by GLYMA.06G074900 or GLYMA.04G073800.
- NADPH + H+ + N-acetylglutamyl-phosphate -> NADP + phosphate + N-acetyl-L-glutamate 5-semialdehyde in the plastid. N-ACETYLGLUTPREDUCT-RXN, encoded by GLYMA.08G079000 or GLYMA.09G127500 or GLYMA.20G009400 or GLYMA.07G179700.
- L-ornithine + carbamoyl-phosphate <-> H+ + phosphate + L-citrulline in the plastid. ORNCARBAMTRANSFER-RXN, encoded by GLYMA.06G030600 or GLYMA.04G030500 or GLYMA.08G206400.
- ATP + L-glutamate + ammonium -> H+ + phosphate + ADP + L-glutamine in the plastid. GLUTAMINESYN-RXN, encoded by GLYMA.12G109200 or GLYMA.10G060200 or GLYMA.15G102000 or GLYMA.09G173200 or GLYMA.13G210800 or GLYMA.07G104500 or GLYMA.02G244000 or GLYMA.02G127500 or GLYMA.15G186600 or GLYMA.18G041100 or GLYMA.14G213300 or GLYMA.14G213200 or GLYMA.11G215500 or GLYMA.02G243900.
- L-glutamine + chorismate -> H+ + Pyruvate + L-glutamate + anthranilate in the plastid. ANTHRANSYN-RXN, encoded by GLYMA.16G058800 or GLYMA.20G012200 or GLYMA.07G175000 or GLYMA.20G103200 or GLYMA.10G286100 or GLYMA.18G028900 or GLYMA.18G028800.
- diphosphate + N-(5-phosphoribosyl)-anthranilate <-> anthranilate + 5-phospho-alpha;-D-ribose 1-diphosphate in the plastid. PRTRANS-RXN, encoded by GLYMA.08G283100 or GLYMA.04G184900.
- diphosphate + orotidine 5'-phosphate <-> 5-phospho-alpha;-D-ribose 1-diphosphate + Orotate in the plastid. OROPRIBTRANS-RXN, encoded by GLYMA.20G016900 or GLYMA.17G012700 or GLYMA.13G198700 or GLYMA.15G237000 or GLYMA.11G154200 or GLYMA.20G015500.
- diphosphate + L-glutamate + 5-phospho-beta;-D-ribosylamine <-> H2O + L-glutamine + 5-phospho-alpha;-D-ribose 1-diphosphate in the plastid. PRPPAMIDOTRANS-RXN, encoded by GLYMA.09G222700 or GLYMA.04G007300 or GLYMA.12G036200 or GLYMA.09G222600 or GLYMA.12G036100.
- H2O + 2 ATP + hydrogen carbonate + L-glutamine -> 2 H+ + phosphate + 2 ADP + L-glutamate + carbamoyl-phosphate in the plastid. CARBPSYN-RXN, encoded by GLYMA.13G328600 or GLYMA.15G045100 or GLYMA.16G089200 or GLYMA.20G057200 or GLYMA.04G171000 or GLYMA.05G188500 or GLYMA.06G150000 or GLYMA.04G216000 or GLYMA.20G148800.
- L-ASPARTATE_p + carbamoyl-phosphate -> H+ + phosphate + N-carbamoyl-L-aspartate in the plastid. ASPCARBTRANS-RXN, encoded by GLYMA.14G021000 or GLYMA.02G293500 or GLYMA.09G110200 or GLYMA.08G086000 or GLYMA.05G131400.
- H+ + N-carbamoyl-L-aspartate -> H2O + DI-H-OROTATE_p in the plastid. DIHYDROOROT-RXN, encoded by GLYMA.06G291600 or GLYMA.16G076200 or GLYMA.12G114500.
- 2 H+ + ADP + carbamoyl-phosphate -> CARBON-DIOXIDE_p + ATP + ammonium in the plastid. CARBAMATE-KINASE-RXN, no gene assigned.
- CARBON-DIOXIDE_p + H2O + D-ribulose-1,5-bisphosphate -> 2 H+ + 2 3-phospho-D-glycerate in the plastid. RIBULOSE-BISPHOSPHATE-CARBOXYLASE-RXN, encoded by GLYMA.13G046200 or GLYMA.19G047000 or GLYMA.18G296900 or GLYMA.19G046800 or GLYMA.14G089500 or GLYMA.19G046600 or GLYMA.08G365300 or GLYMA.18G182200 or GLYMA.12G061600 or GLYMA.13G097100 or GLYMA.19G046900 or GLYMA.18G182300.
- 2-phospho-D-glycerate <-> 3-phospho-D-glycerate in the plastid. 3PGAREARR-RXN, encoded by GLYMA.09G270500 or GLYMA.18G219100 or GLYMA.18G279400.
- NAD+ + 3-phospho-D-glycerate <-> H+ + NADH + 3-phospho-hydroxypyruvate in the plastid. PGLYCDEHYDROG-RXN, encoded by GLYMA.10G261400 or GLYMA.07G003400 or GLYMA.20G129400 or GLYMA.08G223300 or GLYMA.13G372200.
- L-glutamate + 3-phospho-hydroxypyruvate -> 2-oxoglutarate + 3-phospho-L-serine in the plastid. PSERTRANSAM-RXN, encoded by GLYMA.19G232600 or GLYMA.02G041900 or GLYMA.01G159800 or GLYMA.11G084400.
- H+ + NADH + 2-oxoglutarate + L-glutamine -> NAD+ + 2 L-glutamate in the plastid. GLUTAMATE-SYNTHASE-NADH-RXN, encoded by GLYMA.08G269200 or GLYMA.18G066600 or GLYMA.04G236900 or GLYMA.14G162300 or GLYMA.06G127400 or GLYMA.19G065600.
- ATP + L-glutamate + L-Cysteine -> H+ + phosphate + ADP + L-GAMMA-GLUTAMYLCYSTEINE_p in the plastid. GLUTCYSLIG-RXN, encoded by GLYMA.08G014300 or GLYMA.01G219900 or GLYMA.05G207600 or GLYMA.11G023600.
- ATP + L-glutamate -> ADP + gamma;-L-glutamyl 5-phosphate in the plastid. GLUTKIN-RXN, encoded by GLYMA.14G110800 or GLYMA.14G065600 or GLYMA.01G099800 or GLYMA.07G137300 or GLYMA.18G034300 or GLYMA.18G188000 or GLYMA.03G069400 or GLYMA.02G251100.
- NADPH + H+ + gamma;-L-glutamyl 5-phosphate -> NADP + phosphate + L-glutamate-5-semialdehyde in the plastid. GLUTSEMIALDEHYDROG-RXN, encoded by GLYMA.14G110800 or GLYMA.14G065600 or GLYMA.01G099800 or GLYMA.07G137300 or GLYMA.18G034300 or GLYMA.18G188000 or GLYMA.03G069400 or GLYMA.02G251100.
- H+ + H2O + (S)-1-pyrroline-5-carboxylate <-> L-glutamate-5-semialdehyde in the plastid. SPONTPRO-RXN, no gene assigned.
- acetyl-CoA + L-glutamate -> H+ + CoA + N-acetyl-L-glutamate in the plastid. N-ACETYLTRANSFER-RXN, encoded by GLYMA.01G194700 or GLYMA.10G044300 or GLYMA.05G106300 or GLYMA.05G106200 or GLYMA.17G160300 or GLYMA.11G047200 or GLYMA.13G131900 or GLYMA.18G131800.
- 2-oxoglutarate + L-arogenate <-> L-glutamate + prephenate in the plastid. PREPHENATE-TRANSAMINE-RXN, encoded by GLYMA.08G138800 or GLYMA.11G238300 or GLYMA.11G238200 or GLYMA.05G181000 or GLYMA.18G019100 or GLYMA.18G177700.
- NADPH + H+ + ATP + L-glutamate -> NADP + phosphate + ADP + L-glutamate-5-semialdehyde in the plastid. PROLINE-MULTI, no gene assigned.
- 2-oxoglutarate + L,L-diaminopimelate <-> H+ + H2O + L-glutamate + (S)-2,3,4,5-tetrahydrodipicolinate in the plastid. RXN-7737, encoded by GLYMA.08G180600 or GLYMA.07G185700 or GLYMA.08G063500 or GLYMA.15G051800 or GLYMA.14G167600 or GLYMA.14G167700.
- NAD+ + (S)-2,3,4,5-tetrahydrodipicolinate -> H+ + NADH + 2-3-DIHYDRODIPICOLINATE_p in the plastid. 2,3,4,5-tetrahydrodipicolinate:NAD(P)+ oxidoreductase, encoded by GLYMA.07G060300 or GLYMA.16G028900.
- NADPH + H+ + 2-3-DIHYDRODIPICOLINATE_p -> NADP + (S)-2,3,4,5-tetrahydrodipicolinate in the plastid. DIHYDROPICRED_RXN_(NADP)_p, encoded by GLYMA.07G060300 or GLYMA.16G028900.
- 2-oxoglutarate + L-Tyrosine <-> L-glutamate + 4-hydroxyphenylpyruvate in the plastid. Tyrosine transaminase, encoded by GLYMA.09G152700 or GLYMA.01G027400 or GLYMA.02G037600 or GLYMA.16G203600.
- chorismate <-> prephenate in the plastid. CHORISMATEMUT-RXN, encoded by GLYMA.02G113000 or GLYMA.13G059400 or GLYMA.01G054500 or GLYMA.17G222700 or GLYMA.08G241000 or GLYMA.19G027100 or GLYMA.02G113100 or GLYMA.04G061100 or GLYMA.06G061700 or GLYMA.14G102700.
- H2O + 3-phospho-L-serine -> phosphate + L-Serine in the plastid. RXN0-5114, encoded by GLYMA.06G203300 or GLYMA.04G162700.
- HOMO-CYS_p + L-Serine -> H2O + L-cystathionine in the plastid. CYSTATHIONINE-BETA-SYNTHASE-RXN, encoded by GLYMA.14G014000.
- H2O + L-cystathionine -> Pyruvate + ammonium + HOMO-CYS_p in the plastid. CYSTATHIONINE-BETA-LYASE-RXN, encoded by GLYMA.03G129700 or GLYMA.02G299900 or GLYMA.19G132000.
- 5-METHYL-THF_p + HOMO-CYS_p -> Tetrahydrofolate + L-Methionine in the plastid. HOMOCYSMETB12_RXN_p, no gene assigned.
- H+ + 2 Pyruvate -> CARBON-DIOXIDE_p + (S)-2-acetolactate in the plastid. ACETOLACTSYN-RXN, encoded by GLYMA.01G070700 or GLYMA.04G196100 or GLYMA.06G169700 or GLYMA.08G126100 or GLYMA.13G241000 or GLYMA.05G167700 or GLYMA.15G072500.
- NADPH + H+ + (S)-2-acetolactate -> NADP + (R)-2,3-dihydroxy-3-methylbutanoate in the plastid. ketol-acid reductoisomerase, encoded by GLYMA.06G283200 or GLYMA.12G210000 or GLYMA.13G291300 or GLYMA.12G122900 or GLYMA.04G181400.
- (R)-2,3-dihydroxy-3-methylbutanoate -> 3-methyl-2-oxobutanoate + H2O in the plastid. DIHYDROXYISOVALDEHYDRAT-RXN, encoded by GLYMA.13G207900.
- H+ + hydrogen carbonate <-> CARBON-DIOXIDE_p + H2O in the plastid. RXN0-5224, no gene assigned.
- H+ + 2-oxobutanoate + Pyruvate -> CARBON-DIOXIDE_p + (S)-2-aceto-2-hydroxybutanoate in the plastid. 2-aceto-2-hydroxy-butyrate synthase, no gene assigned.
- NADPH + H+ + (S)-2-aceto-2-hydroxybutanoate -> NADP + (R)-2,3-dihydroxy-3-methylpentanoate in the plastid. ACETOOHBUTREDUCTOISOM-RXN, no gene assigned.
- (R)-2,3-dihydroxy-3-methylpentanoate -> H2O + (S)-3-methyl-2-oxopentanoate in the plastid. 2,3-Dihydroxy-3-methylvalerate dehydratase, no gene assigned.
- Pyruvate + L-aspartate-semialdehyde -> H+ + 2 H2O + 2-3-DIHYDRODIPICOLINATE_p in the plastid. 4-hydroxy-tetrahydrodipicolinate synthase, encoded by GLYMA.18G221700 or GLYMA.03G022300 or GLYMA.09G268200 or GM-DAPA.
- H+ + D-glyceraldehyde 3-phosphate + Pyruvate -> CARBON-DIOXIDE_p + 1-deoxy-D-xylulose 5-phosphate in the plastid. DXS-RXN, encoded by GLYMA.04G069600 or GLYMA.17G066500 or GLYMA.18G148700 or GLYMA.08G277100 or GLYMA.13G213500 or GLYMA.13G093900 or GLYMA.08G277000 or GLYMA.09G200500 or GLYMA.07G252600 or GLYMA.14G135000 or GLYMA.15G099300 or GLYMA.06G071300 or GLYMA.17G021800.
- NADPH + H+ + 1-deoxy-D-xylulose 5-phosphate -> NADP + 2-C-methyl-D-erythritol 4-phosphate in the plastid. DXPREDISOM-RXN, encoded by GLYMA.17G066500 or GLYMA.13G093900 or GLYMA.16G089000 or GLYMA.05G037500 or GLYMA.17G089600.
- H+ + 2-C-methyl-D-erythritol 4-phosphate + CTP -> 4-(cytidine 5'-diphospho)-2-C-methyl-D-erythritol + diphosphate in the plastid. 2.7.7.60-RXN, encoded by GLYMA.17G002400.
- 4-(cytidine 5'-diphospho)-2-C-methyl-D-erythritol + ATP -> H+ + ADP + 2-phospho-4-(cytidine 5'-diphospho)-2-C-methyl-D-erythritol in the plastid. 2.7.1.148-RXN, encoded by GLYMA.17G179800 or GLYMA.20G046800 or GLYMA.13G072700.
- 2-phospho-4-(cytidine 5'-diphospho)-2-C-methyl-D-erythritol -> CMP + 2-C-methyl-D-erythritol-2,4-cyclodiphosphate in the plastid. RXN0-302, encoded by GLYMA.12G139900 or GLYMA.11G021400.
- 2 a reduced ferredoxin + H+ + 2-C-methyl-D-erythritol-2,4-cyclodiphosphate -> 2 an oxidized ferredoxin + H2O + 1-hydroxy-2-methyl-2-(E)-butenyl 4-diphosphate in the plastid. RXN0-882, encoded by GLYMA.13G326400 or GLYMA.12G173200.
- NADPH + H+ + 1-hydroxy-2-methyl-2-(E)-butenyl 4-diphosphate -> NADP + H2O + DELTA3-ISOPENTENYL-PP_p in the plastid. ISPH2-RXN, encoded by GLYMA.12G046000 or GLYMA.11G120900.
- DELTA3-ISOPENTENYL-PP_p + (2E,6E)-farnesyl diphosphate -> diphosphate + geranylgeranyl diphosphate in the plastid. FARNESYLTRANSTRANSFERASE-RXN, encoded by GLYMA.16G141700 or GLYMA.01G178300 or GLYMA.13G326600 or GLYMA.02G059000 or GLYMA.11G063900 or GLYMA.19G144800 or GLYMA.14G023000 or GLYMA.13G262200 or GLYMA.15G243100 or GLYMA.08G093400.
- NADPH + H+ + geranylgeranyl diphosphate -> NADP + dihydrogeranylgeranyl-PP in the plastid. RXN-7658, no gene assigned.
- NADPH + H+ + dihydrogeranylgeranyl-PP -> NADP + tetrahydrogeranylgeranyl-PP in the plastid. RXN-7659, no gene assigned.
- NADPH + H+ + tetrahydrogeranylgeranyl-PP -> NADP + phytyl diphosphate in the plastid. RXN-7660, no gene assigned.
- H+ + phytyl diphosphate + chlorophyllide b -> diphosphate + CHLOROPHYLL-B_p in the plastid. RXN-7674, no gene assigned.
- NADPH + CHLOROPHYLL-B_p -> NADP + 71-hydroxychlorophyll a in the plastid. RXN-7678, encoded by GLYMA.15G215900 or GLYMA.07G085700 or GLYMA.09G191200.
- 2 a reduced ferredoxin + 2 H+ + 71-hydroxychlorophyll a -> 2 an oxidized ferredoxin + H2O + CHLOROPHYLL-A_p in the plastid. RXN-7679, encoded by GLYMA.10G128400 or GLYMA.20G079900.
- H+ + phytyl diphosphate + chlorophyllide a <-> diphosphate + CHLOROPHYLL-A_p in the plastid. RXN1F-66, encoded by GLYMA.16G098000 or GLYMA.18G203400 or GLYMA.07G152300 or GLYMA.16G098300.
- 2 a reduced ferredoxin + H+ + NADP <-> NADPH + 2 an oxidized ferredoxin in the plastid. 1.18.1.2-RXN, encoded by GLYMA.01G165700 or GLYMA.09G024100 or GLYMA.15G130100 or GLYMA.11G077600 or GLYMA.16G127300 or GLYMA.02G047600.
- an oxidized ferredoxin + a reduced plastocyanin + Photon -> a reduced ferredoxin + an oxidized plastocyanin in the plastid. RXN490_3650_p, encoded by GLYMA.09G087700 or GLYMA.19G260600 or GLYMA.11G181100 or GLYMA.13G088500 or GLYMA.12G092000 or GLYMA.15G194300 or GLYMA.04G112800 or GLYMA.03G261500 or GLYMA.06G321900 or GLYMA.07G049000 or GLYMA.16G017600 or GLYMA.06G150300 or GLYMA.04G215800 or GLYMA.09G090100 or GLYMA.18G155300 or GLYMA.05G022900 or GLYMA.18G241700 or GLYMA.07G143800 or GLYMA.U016600 or GLYMA.09G144500 or GLYMA.06G224500 or GLYMA.09G250800.
- 2 H+ + PLASTOQUINOL-1_p + 2 an oxidized plastocyanin -> a plastoquinone + 4 Pumped-PROTON_p + 2 a reduced plastocyanin in the plastid. PLASTOQUINOL__PLASTOCYANIN_REDUCTASE_RXN_p, encoded by GLYMA.01G058600 or GLYMA.12G199400 or GLYMA.13G302900.
- 2 a reduced ferredoxin + 2 H+ + a plastoquinone -> 2 an oxidized ferredoxin + PLASTOQUINOL-1_p in the plastid. Ferredoxin Plastoquinone Reductase, no gene assigned.
- 2 PLASTOQUINOL-1_p + oxygen -> 2 H2O + 2 a plastoquinone in the plastid. Plastoquinol_Oxidase_p, no gene assigned.
- 2 a reduced ferredoxin + 6 H+ + a plastoquinone -> 2 an oxidized ferredoxin + PLASTOQUINOL-1_p + 4 Pumped-PROTON_p in the plastid. NADPH_Dehydrogenase_p, no gene assigned.
- 3 phosphate + 3 ADP + 14 Pumped-PROTON_p -> 11 H+ + 3 H2O + 3 ATP in the plastid. Plastidial ATP Synthase, no gene assigned.
- 2 H2O + 2 a plastoquinone + 4 Photon -> 2 PLASTOQUINOL-1_p + oxygen in the plastid. PSII-RXN, encoded by GLYMA.17G262400 or GLYMA.19G227400 or GLYMA.04G014500 or GLYMA.06G073600 or GLYMA.07G148400 or GLYMA.14G224100 or GLYMA.06G055500 or GLYMA.15G174200 or GLYMA.04G055300 or GLYMA.19G093600 or GLYMA.03G123100 or GLYMA.03G230300 or GLYMA.06G014500 or GLYMA.09G073900 or GLYMA.06G122400 or GLYMA.09G067700 or GLYMA.19G126700 or GLYMA.04G241000 or GLYMA.04G072300 or GLYMA.13G028200 or GLYMA.11G162200 or GLYMA.04G095000 or GLYMA.05G073600 or GLYMA.08G281300 or GLYMA.06G217900 or GLYMA.01G153500.
- 6 a reduced ferredoxin + 8 H+ + Nitrite -> 6 an oxidized ferredoxin + 2 H2O + ammonium in the plastid. FERREDOXIN--NITRITE-REDUCTASE-RXN, encoded by GLYMA.02G132100 or GLYMA.07G212800.
- 2 a reduced ferredoxin + 2 H+ + oxygen + Linoleoyl-ACPs_p -> 2 an oxidized ferredoxin + 2 H2O + Linolenoyl-ACPs_p in the plastid. Linolenoyl_ACP_desaturase_p, no gene assigned.
- H2O + Linolenoyl-ACPs_p -> H+ + a holo-[acyl-carrier protein] + Alpha-linolenate in the plastid. Alpha-Linolenoyl-ACP-hydrolase, no gene assigned.
- a holo-[acyl-carrier protein] + malonyl-CoA -> CoA + a malonyl-[acp] in the plastid. MALONYL-COA-ACP-TRANSACYL-RXN, encoded by GLYMA.03G110900 or GLYMA.18G057700 or GLYMA.11G164500.
- H+ + acetyl-CoA + a malonyl-[acp] -> CARBON-DIOXIDE_p + CoA + an acetoacetyl-[acp] in the plastid. 2.3.1.180-RXN, encoded by GLYMA.09G277400 or GLYMA.18G211400 or GLYMA.15G003100.
- NADPH + H+ + an acetoacetyl-[acp] -> NADP + a (R)-3-hydroxybutanoyl-[acp] in the plastid. acetoacetyl-[acyl-carrier protein] reductase, no gene assigned.
- a (R)-3-hydroxybutanoyl-[acp] -> H2O + a crotonyl-[acp] in the plastid. (3R)-3-hydroxybutanoyl-[acyl-carrier-protein] hydratase, encoded by GLYMA.15G052500 or GLYMA.08G073900 or GLYMA.08G179900 or GLYMA.05G118800 or GLYMA.05G118900.
- H+ + NADH + a crotonyl-[acp] -> NAD+ + a butyryl-[acp] in the plastid. crotonyl-[acp] reductase, encoded by GLYMA.12G027300 or GLYMA.11G101400 or GLYMA.08G345900 or GLYMA.18G156100.
- H+ + a malonyl-[acp] + a butyryl-[acp] -> CARBON-DIOXIDE_p + a holo-[acyl-carrier protein] + a 3-oxo-hexanoyl-[acp] in the plastid. 3-oxo-hexanoyl-[acyl-carrier protein] synthase, encoded by GLYMA.05G129600 or GLYMA.08G084300 or GLYMA.18G270400.
- NADPH + H+ + a 3-oxo-hexanoyl-[acp] -> NADP + an (R)-3-hydroxyhexanoyl-[acp] in the plastid. 3-hydroxyhexanoyl-[acyl-carrier protein] reductase, no gene assigned.
- an (R)-3-hydroxyhexanoyl-[acp] -> H2O + a trans hex-2-enoyl-[acp] in the plastid. 3-hydroxyhexanoyl-[acyl-carrier protein] dehydratase, no gene assigned.
- H+ + NADH + a trans hex-2-enoyl-[acp] -> NAD+ + a hexanoyl-[acyl-carrier-protein] in the plastid. trans hex-2-enoyl-[acp]-reductase, encoded by GLYMA.12G027300 or GLYMA.11G101400 or GLYMA.08G345900 or GLYMA.18G156100.
- H+ + a malonyl-[acp] + a hexanoyl-[acyl-carrier-protein] -> CARBON-DIOXIDE_p + a holo-[acyl-carrier protein] + a 3-oxo-octanoyl-[acp] in the plastid. 3-oxo-octanoyl-[acyl-carrier protein] synthase, encoded by GLYMA.05G129600 or GLYMA.08G084300 or GLYMA.18G270400.
- NADPH + H+ + a 3-oxo-octanoyl-[acp] -> NADP + a (R)-3-hydroxyoctanoyl-[acp] in the plastid. 3-oxo-octanoyl-[acyl-carrier protein] reductase, no gene assigned.
- a (R)-3-hydroxyoctanoyl-[acp] -> H2O + a trans oct-2-enoyl-[acp] in the plastid. 3-hydroxyoctanoyl-[acyl-carrier-protein] dehydratase, no gene assigned.
- H+ + NADH + a trans oct-2-enoyl-[acp] -> NAD+ + an octanoyl-[acp] in the plastid. trans oct-2-enoyl-[acp] reductase, encoded by GLYMA.12G027300 or GLYMA.11G101400 or GLYMA.08G345900 or GLYMA.18G156100.
- H+ + a malonyl-[acp] + an octanoyl-[acp] -> CARBON-DIOXIDE_p + a holo-[acyl-carrier protein] + a 3-oxo-decanoyl-[acp] in the plastid. 3-oxo-decanoyl-[acyl-carrier protein] synthase, encoded by GLYMA.05G129600 or GLYMA.08G084300 or GLYMA.18G270400.
- NADPH + H+ + a 3-oxo-decanoyl-[acp] -> NADP + an (R)-3-hydroxydecanoyl-[acp] in the plastid. 3-oxo-decanoyl-[acyl-carrier protein] reductase, no gene assigned.
- an (R)-3-hydroxydecanoyl-[acp] -> H2O + a trans-delta;2-decenoyl-[acp] in the plastid. 3-hydroxydecanoyl-[acyl-carrier-protein] dehydratase, no gene assigned.